Cardiolipin Biosynthesis CL(i-13:0/i-19:0/i-18:0/a-25:0) (SMP0059400, PW060339)

Organism: Homo sapiens
Category: Disease

Summary
Cardiolipin (CL) is an important component of the inner mitochondrial membrane where it constitutes about 20% of the total lipid composition. It is essential for the optimal function of numerous enzymes that are involved in mitochondrial energy metabolism. (Wikipedia) Cardiolipin biosynthesis occurs mainly in the mitochondria, but there also exists an alternative synthesis route for CDP-diacylglycerol that takes place in the endoplasmic reticulum. This second route may supplement this pathway. All membrane-localized enzymes are coloured dark green in the image. First, dihydroxyacetone phosphate (or glycerone phosphate) from glycolysis is used by the cytosolic enzyme glycerol-3-phosphate dehydrogenase [NAD(+)] to synthesize sn-glycerol 3-phosphate. Second, the mitochondrial outer membrane enzyme glycerol-3-phosphate acyltransferase esterifies an acyl-group to the sn-1 position of sn-glycerol 3-phosphate to form 1-acyl-sn-glycerol 3-phosphate (lysophosphatidic acid or LPA). Third, the enzyme 1-acyl-sn-glycerol-3-phosphate acyltransferase converts LPA into phosphatidic acid (PA or 1,2-diacyl-sn-glycerol 3-phosphate) by esterifying an acyl-group to the sn-2 position of the glycerol backbone. PA is then transferred to the inner mitochondrial membrane to continue cardiolipin synthesis. Fourth, magnesium-dependent phosphatidate cytidylyltransferase catalyzes the conversion of PA into CDP-diacylglycerol. Fifth, CDP-diacylglycerol--glycerol-3-phosphate 3-phosphatidyltransferase synthesizes phosphatidylglycerophosphate (PGP). Sixth, phosphatidylglycerophosphatase and protein-tyrosine phosphatase dephosphorylates PGP to form phosphatidylglycerol (PG). Last, cardiolipin synthase catalyzes the synthesis of cardiolipin by transferring a phosphatidyl group from a second CDP-diacylglycerol to PG. It requires a divalent metal cation cofactor. Newly synthesized cardiolipins undergo remodeling, a process carried out by the enzyme tafazzin. A mutated tafazzin gene disrupts this post-synthetic remodeling and causes Barth syndrome (BTHS), an X-linked human disease (PMID: 16973164). BTHS patients seem to lack acyl specificity and consequently, many potential cardiolipin species can exist (PMID: 16226238).

Reactions and transport
1. NADH + Dihydroxyacetone phosphate + Hydrogen Ion => NAD + Glycerol 3-phosphate; catalyst: Glycerol-3-phosphate dehydrogenase [NAD(+)], cytoplasmic (GPD1)
2. Isotridecanoyl-CoA + Glycerol 3-phosphate => Coenzyme A + LPA(i-13:0/0:0); catalyst: Glycerol-3-phosphate acyltransferase 1, mitochondrial (GPAM)
3. LPA(i-13:0/0:0) + Isononadecanoyl-CoA => Coenzyme A + PA(i-13:0/i-19:0); catalyst: 1-acyl-sn-glycerol-3-phosphate acyltransferase epsilon (AGPAT5)
4. Cytidine triphosphate + PA(i-13:0/i-19:0) => CDP-DG(i-13:0/i-19:0) + Pyrophosphate; catalyst: Phosphatidate cytidylyltransferase 2 (CDS2); EC 2.7.7.41
5. CDP-DG(i-13:0/i-19:0) + Glycerol 3-phosphate => PGP(i-13:0/i-19:0) + Cytidine monophosphate; catalyst: CDP-diacylglycerol--glycerol-3-phosphate 3-phosphatidyltransferase, mitochondrial (PGS1); EC 2.7.8.5
6. PGP(i-13:0/i-19:0) + Water => PG(i-13:0/i-19:0) + Phosphate; catalyst: Phosphatidylglycerophosphatase and protein-tyrosine phosphatase 1 (PTPMT1)
7. PG(i-13:0/i-19:0) + CDP-DG(i-18:0/a-25:0) => Cytidine monophosphate + CL(i-13:0/i-19:0/i-18:0/a-25:0); catalyst: Cardiolipin synthase (CRLS1)

Linked pathways
Glycolysis via Dihydroxyacetone phosphate

Proteins
Phosphatidate cytidylyltransferase 2 (CDS2, O95674); Cardiolipin synthase (CRLS1, Q9UJA2); CDP-diacylglycerol--glycerol-3-phosphate 3-phosphatidyltransferase, mitochondrial (PGS1, Q32NB8); Glycerol-3-phosphate acyltransferase 1, mitochondrial (GPAM, Q9HCL2); Glycerol-3-phosphate dehydrogenase [NAD(+)], cytoplasmic (GPD1, P21695); Phosphatidylglycerophosphatase and protein-tyrosine phosphatase 1 (PTPMT1, Q8WUK0); 1-acyl-sn-glycerol-3-phosphate acyltransferase epsilon (AGPAT5, Q9NUQ2)

Metabolites
CDP-DG(i-13:0/i-19:0); CDP-DG(i-18:0/a-25:0); CL(i-13:0/i-19:0/i-18:0/a-25:0); Coenzyme A; Cytidine monophosphate; Cytidine triphosphate; Dihydroxyacetone phosphate; Glycerol 3-phosphate; Hydrogen Ion; Isononadecanoyl-CoA; Isotridecanoyl-CoA; LPA(i-13:0/0:0); NAD; NADH; PA(i-13:0/i-19:0); PG(i-13:0/i-19:0); PGP(i-13:0/i-19:0); Phosphate; Pyrophosphate; Water

References
PMID 16678169, PMID 21173190, PMID 22409430, PMID 18238778, PMID 16460752, PMID 24549054, PMID 7772607, PMID 14702039, PMID 17974005